Oxidative phosphorylation - Rhizorhabdus wittichii DC-6
KEGG pathway sphd00190
Organism: Rhizorhabdus wittichii DC-6 (Prokaryotes > Bacteria > Alphaproteobacteria > Rhizorhabdus)
Derived from the reference map by orthology, which does not show that the pathway is active here.
Class: Metabolism > Energy metabolism

## Reactions
- Succinate + Quinone => Fumarate + Hydroquinone. Quinone + Succinate <=> Hydroquinone + Fumarate (R02164, EC 1.3.5.1). Catalysed by succinate dehydrogenase flavoprotein subunit: HY78_20020; succinate dehydrogenase iron-sulfur subunit: HY78_20050; succinate dehydrogenase cytochrome b subunit: HY78_20010; succinate dehydrogenase membrane anchor subunit: HY78_20015.
- Ubiquinone + NADH + H+ => Ubiquinol + NAD+. Ubiquinone + NADH + H+ + 4 H+ <=> Ubiquinol + NAD+ + 4 H+ (R11945, EC 7.1.1.2). Catalysed by NADH-quinone oxidoreductase subunit A: HY78_10575; NADH-quinone oxidoreductase subunit B: HY78_10570; NADH-quinone oxidoreductase subunit C: HY78_10565; NADH-quinone oxidoreductase subunit D: HY78_10560; NADH-quinone oxidoreductase subunit E: HY78_10555; NADH-quinone oxidoreductase subunit F: HY78_10550; NADH-quinone oxidoreductase subunit G: HY78_10535; NADH-quinone oxidoreductase subunit H: HY78_10530; NADH-quinone oxidoreductase subunit I: HY78_10525; NADH-quinone oxidoreductase subunit J: HY78_10520; NADH-quinone oxidoreductase subunit K: HY78_10515; NADH-quinone oxidoreductase subunit L: HY78_10510; NADH-quinone oxidoreductase subunit M: HY78_10505; NADH-quinone oxidoreductase subunit N: HY78_10500.

## Other genes on the map
- HY78_10690: FAD-dependent oxidoreductase [K03885; EC 1.6.5.9]
- HY78_19595: ubiquinol-cytochrome c reductase iron-sulfur subunit [K00411; EC 7.1.1.8]
- HY78_19600: cytochrome b [K00412]
- HY78_19605: cytochrome c1 [K00413]
- HY78_04840: protoheme IX farnesyltransferase [K02257; EC 2.5.1.141]
- HY78_04830: cytochrome c oxidase subunit 3 [K02276; EC 7.1.1.9]
- HY78_04845: cytochrome c oxidase subunit I [K02274; EC 7.1.1.9]
- HY78_04850: cytochrome c oxidase subunit II [K02275; EC 7.1.1.9]
- HY78_04835: cytochrome c oxidase assembly protein [K02258]
- HY78_02265: heme A synthase [K02259; EC 1.17.99.9]
- HY78_28340: cytochrome c oxidase, cbb3-type subunit I [K00404; EC 7.1.1.9]
- HY78_16580: cytochrome c oxidase, cbb3-type subunit I [K00404; EC 7.1.1.9]
- HY78_28345: cytochrome c oxidase, cbb3-type subunit II [K00405]
- HY78_16585: cytochrome c oxidase, cbb3-type subunit II [K00405]
- HY78_28350: CcoQ/FixQ family Cbb3-type cytochrome c oxidase assembly chaperone [K00407]
- HY78_16590: CcoQ/FixQ family Cbb3-type cytochrome c oxidase assembly chaperone [K00407]
- HY78_28355: cytochrome c oxidase, cbb3-type subunit III [K00406]
- HY78_16595: cytochrome c oxidase, cbb3-type subunit III [K00406]
- HY78_16625: cytochrome C [K00406]
- HY78_26015: cytochrome ubiquinol oxidase subunit I [K00425; EC 7.1.1.7]
- HY78_24855: cytochrome d terminal oxidase subunit 1 [K00425; EC 7.1.1.7]
- HY78_05575: cytochrome d ubiquinol oxidase subunit II [K00426; EC 7.1.1.7]
- HY78_26010: cytochrome d ubiquinol oxidase subunit II [K00426; EC 7.1.1.7]
- HY78_24850: cytochrome d ubiquinol oxidase subunit II [K00426; EC 7.1.1.7]
- HY78_05580: cytochrome bd-I oxidase subunit CydX [K00424; EC 7.1.1.7]
- HY78_24845: cytochrome bd-I oxidase subunit CydX [K00424; EC 7.1.1.7]
- HY78_01700: cytochrome c family protein [K08738]
- HY78_07710: hypothetical protein [K08738]
- HY78_09280: cytochrome c family protein [K08738]
- HY78_13460: cytochrome C [K08738]
- HY78_23560: ATP synthase subunit alpha [K02111; EC 7.1.2.2, 7.2.2.1]
- HY78_23550: ATP synthase subunit beta [K02112; EC 7.1.2.2, 7.2.2.1]
- HY78_23555: ATP synthase subunit gamma [K02115]
- HY78_23565: F0F1 ATP synthase subunit delta [K02113]
- HY78_23545: ATP synthase F1 subunit epsilon [K02114]
- HY78_02890: ATP synthase subunit A [K02108]
- HY78_02875: ATP synthase subunit B [K02109]
- HY78_02880: ATPase [K02109]
- HY78_02885: F0F1 ATP synthase subunit C [K02110]
- HY78_12845: inorganic pyrophosphatase [K01507; EC 3.6.1.1]
- HY78_27755: RNA degradosome polyphosphate kinase [K00937; EC 2.7.4.1]
- HY78_26780: polyphosphate kinase 2 [K22468; EC 2.7.4.34]

## Modules complete in this genome
- Cytochrome c oxidase, cbb3-type (M00156)
- Cytochrome bd ubiquinol oxidase (M00153)
- NADH:quinone oxidoreductase, prokaryotes (M00144)
- Succinate dehydrogenase, prokaryotes (M00149)
- Cytochrome bc1 complex respiratory unit (M00151)
- Cytochrome c oxidase, prokaryotes (M00155)
- F-type ATPase, prokaryotes and chloroplasts (M00157)
